One subsystem of Path2Models BMID000000140885, a genome-scale metabolic model of Vibrio cholerae serotype O1 (strain ATCC 39315 / El Tor Inaba N16961): 2 reactions and 1 gene.
The model assigns no subsystems; reactions are grouped by the KEGG pathway of their KEGG reaction, so a group may be only a fragment of its pathway. Arrows are two-way because the pipeline did not curate directions.

reaction | equation | compartment | EC | gene rule | PMID
FMNH2:NAD+ oxidoreductase | 2 H(+) + NADH(2-) + flavin mononucleotide <-> FMNH2 + NAD(+) | intracellular | 1.5.1.-, 1.5.1.29, 1.5.1.39, 1.5.1.41, 1.5.1.42 | VC0312 | -
FMNH2:NADP+ oxidoreductase | 2 H(+) + flavin mononucleotide + NADPH <-> FMNH2 + NADP(+) | intracellular | 1.5.1.-, 1.5.1.29, 1.5.1.38, 1.5.1.39 | VC0312 | -

Subsystem: Butirosin and neomycin biosynthesis